ArabidopsisCoreModel (pwendering/ArabidopsisCoreModel): nucleotide metabolism
Organism: Arabidopsis thaliana
20 reactions and 18 genes.

- ATP + Adenosine 5-phosphate => 2 ADP in the cytosol. adenylate kinase (EC 2.7.4.3), encoded by ADK [AT2G37250] or AT5G50370 or ADK1 [AT5G63400].
- ATP + Adenosine 5-phosphate => 2 ADP in the chloroplast. adenylate kinase (EC 2.7.4.3), encoded by AT5G35170 or ADK [AT2G37250] or AMK2 [AT5G47840].
- ATP + H+ + Guanosine 5-phosphate => ADP + Guanosine diphosphate in the cytosol. guanylate kinase (EC 2.7.4.8), encoded by GK-1 [AT2G41880] or AGK2 [AT3G57550].
- Reduced thioredoxin + Guanosine diphosphate => H2O + Oxidized thioredoxin + 2-Deoxyguanosine 5-diphosphate in the cytosol. Ribonucleoside-diphosphate reductase (EC 1.17.4.1), encoded by RNR1 [AT2G21790] and (RNR2A [AT3G23580] or TSO2 [AT3G27060]).
- ATP + 2-Deoxyguanosine 5-diphosphate => ADP + 2-Deoxyguanosine 5-triphosphate in the cytosol. Nucleoside-diphosphate kinase (EC 2.7.4.6), encoded by NDPK1 [AT4G09320] or NDPK2 [AT5G63310]. PMID 18823588.
- ATP + Guanosine diphosphate => ADP + H+ + Guanosine triphosphate in the cytosol. Nucleoside-diphosphate kinase (EC 2.7.4.6), encoded by NDPK1 [AT4G09320] or NDPK2 [AT5G63310]. PMID 18823588.
- ATP + H+ + Uridine 5-phosphate => ADP + Uridine diphosphate in the cytosol. UMP/CMP kinase (EC 2.7.4.14), encoded by PYR6 [AT5G26667].
- Uridine diphosphate + Reduced thioredoxin => H2O + Oxidized thioredoxin + 2-Deoxyuridine 5-diphosphate in the cytosol. Ribonucleoside-diphosphate reductase (EC 1.17.4.1), encoded by RNR1 [AT2G21790] and (RNR2A [AT3G23580] or TSO2 [AT3G27060]).
- ATP + 2-Deoxyuridine 5-diphosphate => ADP + 2-Deoxyuridine 5-triphosphate in the cytosol. Nucleoside-diphosphate kinase (EC 2.7.4.6), encoded by NDPK1 [AT4G09320] or NDPK2 [AT5G63310]. PMID 18823588.
- H2O + 2-Deoxyuridine 5-triphosphate => 2 H+ + Diphosphate + 2-Deoxyuridine 5-monophosphate in the cytosol. Deoxyuridine-triphosphatase (EC 3.6.1.23), encoded by DUT1 [AT3G46940].
- 5,10-Methylenetetrahydrofolate + 2-Deoxyuridine 5-monophosphate => Dihydrofolate + 2-Deoxythymidine 5-monophosphate in the cytosol. Thymidylate synthase (EC 2.1.1.45), encoded by THY-1 [AT2G16370] or AT2G21550.
- ATP + H+ + 2-Deoxythymidine 5-monophosphate => ADP + 2-Deoxythymidine 5-diphosphate in the cytosol. Thymidine monophosphate kinase (EC 2.7.4.9), encoded by ZEU1 [AT5G59440].
- ATP + 2-Deoxythymidine 5-diphosphate => ADP + 2-Deoxythymidine 5-triphosphate in the cytosol. Nucleoside-diphosphate kinase (EC 2.7.4.6), encoded by NDPK1 [AT4G09320] or NDPK2 [AT5G63310]. PMID 18823588.
- ATP + Uridine diphosphate => ADP + H+ + Uridine triphosphate in the cytosol. Nucleoside-diphosphate kinase (EC 2.7.4.6), encoded by NDPK1 [AT4G09320] or NDPK2 [AT5G63310]. PMID 18823588.
- H2O + Cytidine triphosphate => Orthophosphate + Cytidine diphosphate in the cytosol. Nucleoside-triphosphatase (EC 3.6.1.15), encoded by APY1 [AT3G04080].
- Reduced thioredoxin + Cytidine diphosphate => H2O + Oxidized thioredoxin + 2-Deoxycytidine 5-diphosphate in the cytosol. Ribonucleoside-diphosphate reductase (EC 1.17.4.1), encoded by RNR1 [AT2G21790] and (RNR2A [AT3G23580] or TSO2 [AT3G27060]).
- ATP + 2-Deoxycytidine 5-diphosphate => ADP + 2-Deoxycytidine 5-triphosphate in the cytosol. Nucleoside-diphosphate kinase (EC 2.7.4.6), encoded by NDPK1 [AT4G09320] or NDPK2 [AT5G63310]. PMID 18823588.
- ADP + H+ + Reduced thioredoxin => H2O + Oxidized thioredoxin + 2-Deoxyadenosine 5-diphosphate in the cytosol. Ribonucleoside-diphosphate reductase (EC 1.17.4.1), encoded by RNR1 [AT2G21790] and (RNR2A [AT3G23580] or TSO2 [AT3G27060]).
- ATP + 2-Deoxyadenosine 5-diphosphate => ADP + 2-Deoxyadenosine 5-triphosphate in the cytosol. Nucleoside-diphosphate kinase (EC 2.7.4.6), encoded by NDPK1 [AT4G09320] or NDPK2 [AT5G63310]. PMID 18823588.
- ATP + Guanosine diphosphate => H+ + ADP + Guanosine triphosphate in the chloroplast. Nucleoside-diphosphate kinase (EC 2.7.4.6), encoded by NDPK1 [AT4G09320] or NDPK2 [AT5G63310]. PMID 18823588.